AGORA 1.03 Streptococcus cristatus ATCC 51100: Peptide metabolism
Organism: Streptococcus cristatus ATCC 51100
18 reactions and 2 genes.

1. Hydrolysis of L-alanyl-L-aspartate
   L-alanyl-L-aspartate + H2O <-> L-alanine + L-aspartate(1-)  (cytosol)
   Genes: g.3631.peg.370 or g.3631.peg.1334

2. Hydrolysis of L-alanyl-L-glutamine
   L-alanyl-L-glutamine + H2O <-> L-alanine + L-glutamine  (cytosol)
   Genes: g.3631.peg.370 or g.3631.peg.1334

3. Hydrolysis of L-alanyl-L-glutamate
   L-alanyl-L-glutamate + H2O <-> L-alanine + L-glutamate(1-)  (cytosol)
   Genes: g.3631.peg.370 or g.3631.peg.1334

4. Hydrolysis of L-alanylglycine
   L-alanylglycine + H2O <-> L-alanine + Glycine  (cytosol)
   Genes: g.3631.peg.370 or g.3631.peg.1334

5. Hydrolysis of L-alanyl-L-histidine
   L-alanyl-L-histidine + H2O <-> L-alanine + L-histidine  (cytosol)
   Genes: g.3631.peg.370 or g.3631.peg.1334

6. Hydrolysis of L-alanyl-L-leucine
   L-alanyl-L-leucine + H2O <-> L-alanine + L-leucine  (cytosol)
   Genes: g.3631.peg.370 or g.3631.peg.1334

7. Hydrolysis of L-alanyl-L-threonine
   L-alanyl-L-threonine + H2O <-> L-alanine + L-threonine  (cytosol)
   Genes: g.3631.peg.370 or g.3631.peg.1334

8. Hydrolysis of L-methionyl-L-alanine
   H2O + L-methionyl-L-alanine <-> L-alanine + L-methionine  (cytosol)
   Genes: g.3631.peg.370 or g.3631.peg.1334

9. Hydrolysis of Glycyl-L-methionine
   Glycyl-L-methionine + H2O <-> Glycine + L-methionine  (cytosol)
   Genes: g.3631.peg.370 or g.3631.peg.1334

10. Hydrolysis of Glycyl-L-asparagine
   Glycyl-L-asparagine + H2O <-> L-asparagine + Glycine  (cytosol)
   Genes: g.3631.peg.370 or g.3631.peg.1334

11. Hydrolysis of Glycyl-L-aspartate
   Glycyl-L-aspartate + H2O <-> L-aspartate(1-) + Glycine  (cytosol)
   Genes: g.3631.peg.370 or g.3631.peg.1334

12. Hydrolysis of Glycyl-L-glutamine
   Glycyl-L-glutamine + H2O <-> L-glutamine + Glycine  (cytosol)
   Genes: g.3631.peg.370 or g.3631.peg.1334

13. Hydrolysis of Glycyl-L-glutamate
   Glycyl-L-glutamate + H2O <-> L-glutamate(1-) + Glycine  (cytosol)
   Genes: g.3631.peg.370 or g.3631.peg.1334

14. Hydrolysis of Glycylleucine, EC 3.4.11.2
   Glycylleucine + H2O <-> Glycine + L-leucine  (cytosol)
   Genes: g.3631.peg.370 or g.3631.peg.1334

15. Hydrolysis of Glycylphenylalanine, EC 3.4.11.2, 3.4.13
   Glycylphenylalanine + H2O <-> Glycine + L-phenylalanine  (cytosol)
   Genes: g.3631.peg.370 or g.3631.peg.1334

16. Hydrolysis of Prolylglycine, EC 3.4.13.18
   Glycylproline + H2O <-> Glycine + L-proline  (cytosol)
   Genes: g.3631.peg.370 or g.3631.peg.1334

17. Hydrolysis of Glycyl-L-tyrosine
   Glycyl-L-tyrosine + H2O <-> Glycine + L-tyrosine  (cytosol)
   Genes: g.3631.peg.370 or g.3631.peg.1334

18. Gly-Cys aminopeptidase
   Gly-Cys + H2O -> L-cysteine + Glycine  (cytosol)
   Genes: g.3631.peg.370 or g.3631.peg.1334

Genes: g.3631.peg.370, g.3631.peg.1334